One subsystem of AGORA2 Acinetobacter pittii ANC 3678, a genome-scale metabolic model of Acinetobacter pittii ANC 3678, version 2.01: 13 reactions and 18 genes.

1. D-Glutamate hydro-lyase (cyclizing)
   D-Glutamate ⇌ 5-Oxo-D-proline + H2O  (cytosol)
   Genes: F930_RS13170 or WP_002049199.1

2. glutamate racemase, EC 5.1.1.3
   D-Glutamate ⇌ L-glutamate  (cytosol)
   Genes: 1217673.3.290.peg or 1217673.3.612.peg or 1217673.3.624.peg

3. L-Alanine Transaminase, EC 2.6.1.2
   2-Oxoglutarate + L-alanine ⇌ L-glutamate + Pyruvate  (cytosol)
   Genes: 1217673.3.1217.peg

4. ATP:L-glutamate 1-phosphotransferase
   ATP + L-glutamate + H+ ⇌ ADP + L-Glutamyl 1-phosphate  (cytosol)
   Genes: F930_RS16605 or WP_005069563.1

5. Glutamine Synthetase, EC 6.3.1.2
   ATP + L-glutamate + Ammonium → ADP + L-glutamine + H+ + phosphate  (cytosol)
   Genes: 1217673.3.1409_18.peg

6. glutaminase, EC 1.4.1.13, 1.4.7.1, 3.5.1.2, 3.5.1.38, 4.3.3.6, 6.3.4.2, 6.3.5.2, 6.3.5.4, 6.3.5.5
   L-glutamine + H2O → L-glutamate + Ammonium  (cytosol)
   Genes: 1217673.3.2818.peg

7. glutamate dehydrogenase (NAD), EC 1.4.1.4
   L-glutamate + H2O + NAD+ → 2-Oxoglutarate + H+ + NADH + Ammonium  (cytosol)
   Genes: 1217673.3.903.peg

8. 4-aminobutyrate transaminase, EC 2.6.1.19
   4-Aminobutanoate + 2-Oxoglutarate → L-glutamate + Succinic semialdehyde  (cytosol)
   Genes: F930_RS09445

9. glutamate dehydrogenase (NADP), EC 1.4.1.4
   L-glutamate + H2O + NADP+ ⇌ 2-Oxoglutarate + H+ + NADPH + Ammonium  (cytosol)
   Genes: 1217673.3.2746_8.peg or 1217673.3.903.peg

10. L-Glutamate:NADP+ oxidoreductase (transaminating), EC 1.4.1.13
   2 L-glutamate + NADP+ ⇌ 2-Oxoglutarate + L-glutamine + H+ + NADPH  (cytosol)
   Genes: F930_RS10015 and F930_RS10010

11. glutamate synthase (NADH2), EC 1.4.1.13
   2-Oxoglutarate + L-glutamine + H+ + NADH → 2 L-glutamate + NAD+  (cytosol)
   Genes: 1217673.3.850_1.peg or 1217673.3.851_2.peg

12. 1-pyrroline-5-carboxylate dehydrogenase, EC 1.5.1.12
   1-Pyrroline-5-carboxylate + 2 H2O + NAD+ → L-glutamate + H+ + NADH  (cytosol)
   Genes: F930_RS16685

13. 1-pyrroline-5-carboxylate dehydrogenase, EC 1.5.1.12
   L-Glutamate 5-semialdehyde + H2O + NAD+ → L-glutamate + 2 H+ + NADH  (cytosol)
   Genes: F930_RS16685

Subsystem: Glutamate metabolism